# Cardiolipin Biosynthesis CL(8:0/11:0/16:0/23:0) (SMP0667601)

Organism: Rattus norvegicus
Category: Metabolite Pathway / Metabolic
Propagated by homology from SMP0226678

## Description
Cardiolipin (CL) is an important component of the inner mitochondrial membrane where it constitutes about 20% of the total lipid composition. It is essential for the optimal function of numerous enzymes that are involved in mitochondrial energy metabolism (Wikipedia). Cardiolipin biosynthesis occurs mainly in the mitochondria, but there also exists an alternative synthesis route for CDP-diacylglycerol that takes place in the endoplasmic reticulum. This second route may supplement this pathway. All membrane-localized enzymes are coloured dark green in the image. First, dihydroxyacetone phosphate (or glycerone phosphate) from glycolysis is used by the cytosolic enzyme glycerol-3-phosphate dehydrogenase [NAD(+)] to synthesize sn-glycerol 3-phosphate. Second, the mitochondrial outer membrane enzyme glycerol-3-phosphate acyltransferase esterifies an acyl-group to the sn-1 position of sn-glycerol 3-phosphate to form 1-acyl-sn-glycerol 3-phosphate (lysophosphatidic acid or LPA). Third, the enzyme 1-acyl-sn-glycerol-3-phosphate acyltransferase converts LPA into phosphatidic acid (PA or 1,2-diacyl-sn-glycerol 3-phosphate) by esterifying an acyl-group to the sn-2 position of the glycerol backbone. PA is then transferred to the inner mitochondrial membrane to continue cardiolipin synthesis. Fourth, magnesium-dependent phosphatidate cytidylyltransferase catalyzes the conversion of PA into CDP-diacylglycerol. Fifth, CDP-diacylglycerol--glycerol-3-phosphate 3-phosphatidyltransferase synthesizes phosphatidylglycerophosphate (PGP). Sixth, phosphatidylglycerophosphatase and protein-tyrosine phosphatase dephosphorylates PGP to form phosphatidylglycerol (PG). Last, cardiolipin synthase catalyzes the synthesis of cardiolipin by transferring a phosphatidyl group from a second CDP-diacylglycerol to PG. It requires a divalent metal cation cofactor.

## References
PMID 15057822, PMID 22673903, PMID 15489334, PMID 15632090